H. lacustris strain nies (asaldivar93/haematococcus_lacustris): Fructose and mannose metabolism
Organism: an organism or community that the file does not name
8 reactions and 6 genes.
The model file names no subsystems; reactions are grouped by the subsystem or pathway that their identifiers have in BiGG, VMH, KEGG or MetaCyc, so a group may be only a fragment of its pathway.

1. beta-D-Fructose 1,6-bisphosphate 1-phosphohydrolase, EC 3.1.3.11
   beta-D-fructose 1,6-bisphosphate + H2O -> beta-D-fructose 6-phosphate + phosphate  (cytoplasm)
   Genes: KAJ9521489.1

2. ATP:D-fructose-6-phosphate 2-phosphotransferase, EC 2.7.1.105
   ATP + beta-D-fructose 6-phosphate -> beta-D-fructose 2,6-bisphosphate + ADP + H+  (cytoplasm)
   Genes: KAJ9533611.1

3. D-Fructose-2,6-bisphosphate 2-phosphohydrolase, EC 3.1.3.46
   beta-D-fructose 2,6-bisphosphate + H2O -> beta-D-fructose 6-phosphate + phosphate  (cytoplasm)
   Genes: KAJ9533611.1

4. ATP:D-fructose 1-phosphotransferase, EC 2.7.1.3
   ATP + beta-D-fructose -> beta-D-fructose 1-phosphate + ADP + H+  (chloroplast)
   Genes: KAJ9528441.1

5. D-Fructose 1-phosphate D-glyceraldehyde-3-phosphate-lyase, EC 4.1.2.13
   beta-D-fructose 1-phosphate <-> D-glyceraldehyde + dihydroxyacetone phosphate  (chloroplast)
   Genes: KAJ9510338.1

6. ATP:D-mannose 6-phosphotransferase, chloroplast, EC 2.7.1.1, 2.7.1.2, 2.7.1.4, 2.7.1.55, 2.7.1.60, 2.7.1.7
   ATP + D-mannose -> alpha-D-mannose 6-phosphate + ADP + H+  (chloroplast)
   Genes: KAJ9526745.1

7. beta-D-Fructose 1,6-bisphosphate 1-phosphohydrolase, chloroplast, EC 3.1.3.11
   beta-D-fructose 1,6-bisphosphate + H2O -> beta-D-fructose 6-phosphate + phosphate  (chloroplast)
   Genes: KAJ9508752.1

8. Phosphomannomutase, EC 5.4.2.2, 5.4.2.8
   alpha-D-mannose 6-phosphate <-> alpha-D-mannose 1-phosphate  (cytoplasm)